glycerol-3-phosphate to fumarate electron transfer in an organism or community that the file does not name
Subsystem of BV (cumbof/muODE), a genome-scale metabolic model of an organism or community that the file does not name. It holds 7 reactions and 1 gene.

1. fumarate reductase (rxn08527_c0), EC 1.3.5.1
   Fumarate + Menaquinol 8 => Succinate + Menaquinone 8  (cytosol)
   Genes: CP000139_1_1130

2. fumarate reductase complex (i.e. FRD, involved in anaerobic respiration, repressed in aerobic respiration) (rxn09272_c0), EC 1.3.5.1
   Succinate + Ubiquinone-8 => Fumarate + Ubiquinol-8  (cytosol)
   Genes: CP000139_1_1130

3. fumarate reductase (rxn08528_c0), EC 1.3.5.1
   Fumarate + 2-Demethylmenaquinol 8 => Succinate + 2-Demethylmenaquinone 8  (cytosol)
   Genes: CP000139_1_1130

4. Succinic dehydrogenase (rxn09417_c0), EC 1.3.5.1
   Succinate + Ubiquinone-6 => Fumarate + Ubiquinol-6  (cytosol)
   Genes: CP000139_1_1130

5. fumarate reductase (rxn10619_c0), EC 1.3.5.1
   Fumarate + Menaquinol6 => Succinate + Menaquinone6  (cytosol)
   Genes: CP000139_1_1130

6. succinate dehydrogenase (menaquinol 7:0 proton) (rxn13706_c0), EC 1.3.5.1
   Fumarate [cytosol] + mql7 [extracellular space] <=> Succinate [cytosol] + Menaquinone 7 [extracellular space]
   Genes: CP000139_1_1130

7. succinate dehydrogenase (methylmenaquinol 7: 0proton) (rxn13707_c0), EC 1.3.5.1
   Fumarate [cytosol] + methymenaquinol 7 [extracellular space] => Succinate [cytosol] + methylmenaquinone 7 [extracellular space]
   Genes: CP000139_1_1130